Glycine and Serine Metabolism in an organism or community that the file does not name
Subsystem of SRR9222218.asm1 (Gibbons-Lab/2021_microbiome_course_data), a genome-scale metabolic model of an organism or community that the file does not name. It holds 11 reactions and 23 genes.
The model file names no subsystems; reactions are grouped by the subsystem or pathway that their identifiers have in BiGG, VMH, KEGG or MetaCyc, so a group may be only a fragment of its pathway.

- (S)-2-Hydroxyglutarate + Nicotinamide adenine dinucleotide ⇌ 2-Oxoglutarate + H+ + Nicotinamide adenine dinucleotide - reduced in the cytosol. (S)-alpha-hydroxyglutarate dehydrogenase (EC 1.1.1.272, 1.1.1.399), no gene assigned. MetaNetX MNXR95630.
- ATP + (R)-Glycerate → D-Glycerate 2-phosphate + ADP + H+ in the cytosol. Glycerate kinase (EC 2.7.1.165, 2.7.1.31), encoded by k141_239_9. Rhea 27377, 27378; KEGG R08572; MetaNetX MNXR100329.
- L-Aspartate 4-semialdehyde + H+ + Nicotinamide adenine dinucleotide - reduced → L-Homoserine + Nicotinamide adenine dinucleotide in the cytosol. Homoserine dehydrogenase  NADH   irreversible (EC 1.1.1.3), encoded by k141_217_21. Rhea 15757, 15758; KEGG R01773; MetaNetX MNXR100735.
- 3-Phospho-D-glycerate + Nicotinamide adenine dinucleotide → 3-Phosphohydroxypyruvate + H+ + Nicotinamide adenine dinucleotide - reduced in the cytosol. Phosphoglycerate dehydrogenase (EC 1.1.1.95), encoded by k141_111_13 or k141_151_13 or k141_151_15 or k141_187_4 or k141_214_62 or k141_233_21 or k141_41_4 or (k141_111_13 and k141_41_4). Rhea 12641, 12642; KEGG R01513; MetaNetX MNXR102527.
- 3-Phosphohydroxypyruvate + L-Glutamate → 2-Oxoglutarate + O-Phospho-L-serine in the cytosol. Phosphoserine transaminase (EC 2.6.1.52), encoded by k141_214_61. Rhea 14329, 14330; KEGG R04173; MetaNetX MNXR103225.
- H2O + O-Phospho-L-serine → Phosphate + L-Serine in the cytosol. Phosphoserine phosphatase (L-serine) (EC 3.1.3.3), encoded by k141_213_134 or k141_5_7. Rhea 21208, 21209; KEGG R00582; MetaNetX MNXR103260.
- L-Serine + 5,6,7,8-Tetrahydrofolate ⇌ Glycine + H2O + 5,10-Methylenetetrahydrofolate in the cytosol. Glycine hydroxymethyltransferase, reversible (EC 2.1.2.1), encoded by k141_82_21. Rhea 15481, 15482; KEGG R00945; MetaNetX MNXR100142.
- L-Serine → Ammonium + Pyruvate in the cytosol. L-serine deaminase (EC 4.3.1.15, 4.3.1.17, 4.3.1.19), encoded by k141_104_78 or k141_213_5 or (k141_104_77 and k141_104_78). Rhea 19169, 19170; KEGG R00220, R00223; MetaNetX MNXR104339.
- H2O + O2 + Sarcosine → Formaldehyde + Glycine + Hydrogen peroxide in the cytosol. Sarcosine oxidase (EC 1.5.3.1), encoded by k141_57_9 or k141_98_10. Rhea 13313, 13314; KEGG R00610; MetaNetX MNXR104272.
- D-Serine → Ammonium + Pyruvate in the cytosol. D-serine deaminase (EC 4.3.1.18), encoded by k141_104_78. Rhea 13977, 13978; KEGG R00221; MetaNetX MNXR104338.
- Nicotinamide adenine dinucleotide + L-Threonine → L-2-Amino-3-oxobutanoate + H+ + Nicotinamide adenine dinucleotide - reduced in the cytosol. L-threonine dehydrogenase (EC 1.1.1.103), encoded by k141_104_61 or k141_205_19 or k141_224_24 or k141_233_70 or k141_237_144. Rhea 13161, 13162; KEGG R01465; MetaNetX MNXR103402.